beta-alanine biosynthesis I in an organism or community that the file does not name
Subsystem of LPlantarum (Anna-cell/mimeco), a genome-scale metabolic model of an organism or community that the file does not name. It holds 3 reactions and 3 genes.

1. Tryptamine:oxygen oxidoreductase(deaminating)(flavin-containing) (rxn01564_c0), EC 1.4.3.4, 1.4.3.9
   H2O + O2 + Tryptamine → H2O2 + NH3 + Indoleacetaldehyde  (cytosol)
   Genes: WP_013355372.1 or WP_022638558.1

2. p-cumic alcohol:NAD+ oxidoreductase (rxn01867_c0), EC 1.2.1.8
   H2O + NAD + Betaine aldehyde → 2 H+ + NADH + BET  (cytosol)
   Genes: WP_003642338.1

3. p-Cumic alcohol:NADP+ oxidoreductase (rxn01868_c0), EC 1.2.1.8
   H2O + NADP + Betaine aldehyde ⇌ 2 H+ + NADPH + BET  (cytosol)
   Genes: WP_003642338.1